Pathway: Glycine, serine and threonine metabolism - Chlamydia trachomatis IU824
KEGG pathway ctri00260
Organism: Chlamydia trachomatis IU824 (Prokaryotes > Bacteria > Chlamydiota > Chlamydia)
Genes are placed on KEGG's reference pathway by orthology. The organism may not use every step.
Class: Metabolism > Amino acid metabolism

Serine is derived from 3-phospho-D-glycerate, an intermediate of glycolysis, and glycine is derived from serine. Threonine is an essential amino acid, which animals cannot synthesize. In bacteria and plants, threonine is derived from aspartate.

Reactions:
* L-Aspartate => 4-Phospho-L-aspartate. ATP + L-Aspartate <=> ADP + 4-Phospho-L-aspartate (R00480, EC 2.7.2.4). Catalysed by aspartate kinase: lysC (BN197_3651).
* 4-Phospho-L-aspartate => L-Aspartate 4-semialdehyde. L-Aspartate 4-semialdehyde + Orthophosphate + NADP+ <=> 4-Phospho-L-aspartate + NADPH + H+ (R02291, EC 1.2.1.11). Catalysed by aspartate-semialdehyde dehydrogenase: asd (BN197_3661).
* Glycine <=> L-Serine. 5,10-Methylenetetrahydrofolate + Glycine + H2O <=> Tetrahydrofolate + L-Serine (R00945, EC 2.1.2.1). Catalysed by glycine hydroxymethyltransferase: glyA (BN197_4381).
* Dihydrolipoylprotein => Lipoylprotein. Dihydrolipoylprotein + NAD+ <=> Lipoylprotein + NADH + H+ (R03815, EC 1.8.1.4). Catalysed by dihydrolipoyl dehydrogenase: lpdA (BN197_5651).
* L-Serine => Phosphatidylserine. CDP-diacylglycerol + L-Serine <=> CMP + Phosphatidylserine (R01800, EC 2.7.8.8). Catalysed by CDP-diacylglycerol---serine O-phosphatidyltransferase: pssA (BN197_8391).
* L-Serine => L-Tryptophan. L-Serine + Indoleglycerol phosphate <=> L-Tryptophan + D-Glyceraldehyde 3-phosphate + H2O (R02722, EC 4.2.1.20). Catalysed by tryptophan synthase alpha chain: trpA (BN197_1701); tryptophan synthase beta chain: trpB (BN197_1691).
* 2-Phospho-D-glycerate <=> 3-Phospho-D-glycerate (R01518, EC 5.4.2.11). Catalysed by 2,3-bisphosphoglycerate-dependent phosphoglycerate mutase: pgmA (BN197_7321).

Other genes on the map:
* gcsH (BN197_2821): glycine cleavage system H protein [K02437]

Compounds on the reference map, across all species:
CO2; Ammonia; Pyruvate; Glycine; Glyoxylate; L-Aspartate; L-Serine; L-Tryptophan; L-Cysteine; Tetrahydrofolate; 2-Oxobutanoate; Choline; 5,10-Methylenetetrahydrofolate; Hydroxypyruvate; L-Threonine; 3-Phospho-D-glycerate; Sarcosine; D-Glycerate; L-Homoserine; Creatine; 5-Aminolevulinate; L-Aspartate 4-semialdehyde; Methylglyoxal; Betaine aldehyde; Guanidinoacetate; 2-Phospho-D-glycerate; Betaine; D-Serine; 1,3-Diaminopropane; O-Phospho-L-serine; N,N-Dimethylglycine; O-Phospho-L-homoserine; [Protein]-S8-aminomethyldihydrolipoyllysine; Aminoacetone; Lipoylprotein; L-Cystathionine; Phosphatidylserine; Dihydrolipoylprotein; 4-Phospho-L-aspartate; (R)-1-Aminopropan-2-ol; 3-Phosphonooxypyruvate; L-2,4-Diaminobutanoate; L-2-Amino-3-oxobutanoic acid; L-Allothreonine; Ectoine; N(gamma)-Acetyldiaminobutyrate; 5-Hydroxyectoine; N(alpha)-Acetyl-L-2,4-diaminobutyrate

Related pathways:
* Glycolysis / Gluconeogenesis; Citrate cycle (TCA cycle); Purine metabolism; Alanine, aspartate and glutamate metabolism; Cysteine and methionine metabolism; Valine, leucine and isoleucine biosynthesis; Lysine biosynthesis; Arginine and proline metabolism; D-Amino acid metabolism; Glycerophospholipid metabolism; Pyruvate metabolism; Glyoxylate and dicarboxylate metabolism; Propanoate metabolism; Methane metabolism; Porphyrin metabolism; Sulfur metabolism
